Transport in Streptococcus agalactiae
Subsystem of 1311.983 (emmamglass/Bacterial_Pathogens_GENRE_Database), a genome-scale metabolic model of Streptococcus agalactiae. It holds 39 reactions.
The model file names no subsystems; reactions are grouped by the subsystem or pathway that their identifiers have in BiGG, VMH, KEGG or MetaCyc, so a group may be only a fragment of its pathway.

1. fructoselysine transporter via diffusion (extracellular) (rxn08534_c)
   fructoselysine [extracellular] ⇌ fructoselysine [cytosol]

2. Fructoselysine transport via proton symport (periplasm) (rxn08533_c)
   H+ [extracellular] + fructoselysine [extracellular] ⇌ H+ [cytosol] + fructoselysine [cytosol]

3. carboxymycobactin-Fe3-loading (rxn13439_c)
   fe3 [extracellular] + carboxymycobactin-T--R8-carbon--final-carbon-is-carboxyl-group [extracellular] ⇌ iron-III--chelated-carboxymycobactin-T--R8-carbon--final-carbon-is-carboxyl-group [cytosol]

4. sulfite transport via diffusion (extracellular to periplasm) (rxn09260_c)
   Sulfite [extracellular] ⇌ Sulfite [cytosol]

5. Sulfite Reductase (methylmenaquinone) (rxn13746_c)
   3 methymenaquinol 7 [extracellular] + Sulfite [extracellular] ⇌ 3 methylmenaquinone 7 [cytosol] + 3 H2O [cytosol] + H2S [cytosol]

6. Tetrathionate Reductase (rxn13752_c)
   Tetrathionate [extracellular] + methymenaquinol 7 [extracellular] ⇌ 2 H2S2O3 [cytosol] + methylmenaquinone 7 [cytosol]

7. Co(III) Reductase: S. oneidensis (rxn13679_c)
   methymenaquinol 7 [extracellular] + 2 Co3+ [extracellular] ⇌ 2 H+ [cytosol] + 2 Co2+ [cytosol] + methylmenaquinone 7 [cytosol]

8. cobalt (Co+2) transport via diffusion (extracellular to periplasm) (rxn08241_c)
   Co2+ [extracellular] ⇌ Co2+ [cytosol]

9. Manganese oxide reductase (rxn13724_c)
   2 H+ [extracellular] + methymenaquinol 7 [extracellular] + Manganese(IV) oxide [extracellular] ⇌ 2 H2O [cytosol] + Mn2+ [cytosol] + methylmenaquinone 7 [cytosol]

10. manganese transport in via proton symport (rxn05618_c), EC 2.A.55.-.-
   Mn2+ [extracellular] + H+ [extracellular] ⇌ Mn2+ [cytosol] + H+ [cytosol]

11. Fe (III) Reductase (methylmenaquinone 7: 2H per 2 e-) (rxn13703_c)
   2 fe3 [extracellular] + methymenaquinol 7 [extracellular] ⇌ 2 H+ [cytosol] + 2 Fe2+ [cytosol] + methylmenaquinone 7 [cytosol]

12. Transport of dethiobiotin, mitochondrial (rxn13121_c)
   Dethiobiotin [extracellular] ⇌ Dethiobiotin [cytosol]

13. Potassium uptake (rxn05206_c), EC 1.A.1.-.-
   K+ [extracellular] ⇌ K+ [cytosol]

14. GTP/GDP translocase, mitochondrial (electroneutral) (rxn13307_c)
   H+ [extracellular] ⇌ GDP [cytosol] + GTP [cytosol] + H+ [cytosol]

15. Light_rxn_1 (rxn31584_c)
   2 NADPH [cytosol] + O2 [cytosol] + 14 H+ [cytosol] → 2 H2O [extracellular] + 2 NADP [cytosol] + 12 H+ [extracellular]

16. Cotransport of L-histidine and H+ (rxn44825_c)
   2 H+ [extracellular] + 2 L-Histidine [extracellular] ⇌ 2 H+ [cytosol] + 2 L-Histidine [cytosol]

17. Mitochondrial thiamine pyrophosphate carrier 1 (rxn13096_c)
   TPP [extracellular] ⇌ TPP [cytosol]

18. calcium transport in/out via proton antiporter (rxn05514_c), EC 2.A.19.-.-
   Ca2+ [extracellular] + H+ [extracellular] ⇌ Ca2+ [cytosol] + H+ [cytosol]

19. Cotransport of L-methionine and H+ (rxn47471_c)
   2 L-Methionine [extracellular] + 2 H+ [extracellular] ⇌ 2 L-Methionine [cytosol] + 2 H+ [cytosol]

20. Asparagine/Na+ symporter (rxn34491_c)
   L-Asparagine [extracellular] + Na+ [extracellular] ⇌ L-Asparagine [cytosol] + Na+ [cytosol]

21. L-threonine  via sodium symport (periplasm) (rxn09306_c)
   L-Threonine [extracellular] + Na+ [extracellular] ⇌ L-Threonine [cytosol] + Na+ [cytosol]

22. L-tyrosine transport via diffusion (extracellular to periplasm) (rxn09339_c)
   L-Tyrosine [extracellular] ⇌ L-Tyrosine [cytosol]

23. Cotransport of L-glycine and H+ (rxn42058_c)
   2 Glycine [extracellular] + 2 H+ [extracellular] ⇌ 2 Glycine [cytosol] + 2 H+ [cytosol]

24. L-Valine Transport In Via Sodium Symport (rxn05242_c)
   L-Valine [extracellular] + Na+ [extracellular] ⇌ L-Valine [cytosol] + Na+ [cytosol]

25. L-Isoleucine Transport In Via Sodium Symport (rxn05241_c)
   L-Isoleucine [extracellular] + Na+ [extracellular] ⇌ L-Isoleucine [cytosol] + Na+ [cytosol]

26. Ferric Iron Updtake (Oxidizing), Plasma Membrane (rxn34424_c)
   O2 [extracellular] + 4 H+ [extracellular] + 4 Fe2+ [extracellular] ⇌ 2 H2O [cytosol] + 4 fe3 [cytosol]

27. Cotransport of L-cysteine and H+ (rxn47074_c)
   2 H+ [extracellular] + 2 L-Cysteine [extracellular] ⇌ 2 H+ [cytosol] + 2 L-Cysteine [cytosol]

28. magnesium transport in/out via permease (no H+) (rxn05616_c), EC 1.A.35.-.-
   Mg [extracellular] ⇌ Mg [cytosol]

29. sodium independent glutamine/arginine exchange (rxn27379_c)
   L-Arginine [extracellular] + L-Glutamine [extracellular] ⇌ L-Arginine [cytosol] + L-Glutamine [cytosol]

30. Trans-Rxnavi-26568.Ce (rxn05468_c)
   O2 [extracellular] ⇌ O2 [cytosol]

31. Cotransport of L-phenylalanine and H+ (rxn40745_c)
   2 L-Phenylalanine [extracellular] + 2 H+ [extracellular] ⇌ 2 L-Phenylalanine [cytosol] + 2 H+ [cytosol]

32. Chloride/Proton Antiport (rxn08233_c)
   2 Cl- [extracellular] + H+ [extracellular] ⇌ H+ [cytosol] + 2 Cl- [cytosol]

33. - (rxn32502_c)
   L-Glutamate [extracellular] + L-Proline [extracellular] ⇌ L-Glutamate [cytosol] + L-Proline [cytosol]

34. Aspartate:Na+ symporter (rxn34357_c)
   L-Aspartate [extracellular] + Na+ [extracellular] ⇌ L-Aspartate [cytosol] + Na+ [cytosol]

35. Cotransport of L-leucine and H+ (rxn46214_c)
   2 H+ [extracellular] + 2 L-Leucine [extracellular] ⇌ 2 H+ [cytosol] + 2 L-Leucine [cytosol]

36. Cotransport of L-alanine and H+ (rxn47859_c)
   2 L-Alanine [extracellular] + 2 H+ [extracellular] ⇌ 2 L-Alanine [cytosol] + 2 H+ [cytosol]

37. Cotransport of L-serine and H+ (rxn42988_c)
   2 L-Serine [extracellular] + 2 H+ [extracellular] ⇌ 2 L-Serine [cytosol] + 2 H+ [cytosol]

38. Trans-Rxnbwi-115637.Ce.Maizeexp.Trp_Trp (rxn05663_c), EC 2.A.3.1.-
   L-Tryptophan [extracellular] + H+ [extracellular] ⇌ L-Tryptophan [cytosol] + H+ [cytosol]

39. L-Lysine Transport Out Via Proton Antiport Reversible (rxn05305_c)
   L-Lysine [extracellular] + H+ [extracellular] ⇌ L-Lysine [cytosol] + H+ [cytosol]